One subsystem of Path2Models BMID000000141563, a genome-scale metabolic model of Rhodospirillum centenum (strain ATCC 51521 / SW): 16 reactions and 25 genes.
The model assigns no subsystems; reactions are grouped by the KEGG pathway of their KEGG reaction, so a group may be only a fragment of its pathway. Arrows are two-way because the pipeline did not curate directions.

- D-fructofuranose 1,6-bisphosphate(4-) <=> D-glyceraldehyde 3-phosphate + glycerone phosphate in the intracellular. D-fructose-1,6-bisphosphate D-glyceraldehyde-3-phosphate-lyase (glycerone-phosphate-forming) (EC 4.1.2.13), encoded by RC1_1822 or RC1_4068 or MetaCyc_GHCM_1802_MONOMER or MetaCyc_GHCM_4042_MONOMER.
- glycerone phosphate <=> D-glyceraldehyde 3-phosphate in the intracellular. D-glyceraldehyde-3-phosphate aldose-ketose-isomerase (EC 5.3.1.1), encoded by RC1_0112 or MetaCyc_GHCM_102_MONOMER.
- D-glyceraldehyde + glycerone phosphate <=> D-fructofuranose 1-phosphate(2-) in the intracellular. D-Fructose 1-phosphate D-glyceraldehyde-3-phosphate-lyase (EC 4.1.2.13), encoded by RC1_1822 or RC1_4068 or MetaCyc_GHCM_1802_MONOMER or MetaCyc_GHCM_4042_MONOMER.
- (S)-lactaldehyde + glycerone phosphate <=> L-fuculose 1-phosphate(2-) in the intracellular. L-Fuculose-1-phosphate lactaldehyde-lyase (EC 4.1.2.17), encoded by RC1_3135 or MetaCyc_GHCM_3111_MONOMER.
- H(+) + D-fructofuranose 1,6-bisphosphate(4-) + ADP <=> ATP + beta-D-fructofuranose 6-phosphate(2-) in the intracellular. ATP:D-fructose-6-phosphate 1-phosphotransferase (EC 2.7.1.11), encoded by RC1_1852 or RC1_1304 or RC1_4065 or MetaCyc_GHCM_1832_MONOMER.
- H2O + D-fructofuranose 1,6-bisphosphate(4-) <=> beta-D-fructofuranose 6-phosphate(2-) + phosphate in the intracellular. D-Fructose-1,6-bisphosphate 1-phosphohydrolase (EC 3.1.3.11), encoded by RC1_1304 or RC1_4065 or RC1_1852 or MetaCyc_GHCM_1285_MONOMER or MetaCyc_GHCM_3379_MONOMER or MetaCyc_GHCM_4039_MONOMER.
- H(+) + ADP + beta-D-fructofuranose 6-phosphate(2-) <=> beta-D-fructofuranose + ATP in the intracellular. ATP:D-fructose 6-phosphotransferase (EC 2.7.1.1, 2.7.1.4), encoded by RC1_0837.
- beta-D-fructofuranose 6-phosphate(2-) <=> D-mannopyranose 6-phosphate(2-) in the intracellular. D-mannose-6-phosphate aldose-ketose-isomerase (EC 5.3.1.8), encoded by RC1_0172.
- 2 H(+) + D-mannopyranose 6-phosphate(2-) + Protein histidine <=> D-mannopyranose + Protein N(pi)-phospho-L-histidine in the intracellular. Protein-N(pai)-phosphohistidine:sugar N(pai)-phosphotransferase (EC 2.7.1.69), encoded by RC1_2869.
- H(+) + D-mannopyranose 6-phosphate(2-) + ADP <=> D-mannopyranose + ATP in the intracellular. ATP:D-mannose 6-phosphotransferase (EC 2.7.1.1, 2.7.1.7), encoded by RC1_2869.
- alpha-D-mannose 1-phosphate(2-) <=> D-mannopyranose 6-phosphate(2-) in the intracellular. D-mannose 6-phosphate 1,6-phosphomutase (EC 5.4.2.8), encoded by RC1_1697 or MetaCyc_GHCM_1677_MONOMER.
- H(+) + D-fructofuranose 1,6-bisphosphate(4-) + phosphate <=> diphosphate(3-) + beta-D-fructofuranose 6-phosphate(2-) in the intracellular. diphosphate:D-fructose-6-phosphate 1-phosphotransferase (EC 2.7.1.90), encoded by RC1_1304 or RC1_1852 or RC1_4065.
- H(+) + GTP + alpha-D-mannose 1-phosphate(2-) <=> diphosphate(3-) + GDP-alpha-D-mannose in the intracellular. GTP:alpha-D-mannose-1-phosphate guanylyltransferase (EC 2.7.7.13), encoded by RC1_0172.
- H2O + GDP-4-dehydro-6-deoxy-alpha-D-mannose(2-) <=> GDP-alpha-D-mannose in the intracellular. GDP-mannose 4,6-hydro-lyase (GDP-4-dehydro-6-deoxy-D-mannose-forming) (EC 4.2.1.47), encoded by RC1_4029 or MetaCyc_GHCM_4004_MONOMER.
- H(+) + GDP-alpha-D-mannose + phosphate <=> H(+) + GDP(2-) + alpha-D-mannose 1-phosphate(2-) in the intracellular. GDP:D-mannose-1-phosphate guanylyltransferase (EC 2.7.7.22), encoded by RC1_0172 or MetaCyc_GHCM_162_MONOMER.
- H(+) + GDP-4-dehydro-6-deoxy-alpha-D-mannose(2-) + NADPH <=> GDP-beta-L-fucose(2-) + NADP(+) in the intracellular. GDP-L-fucose:NADP+ 4-oxidoreductase (3,5-epimerizing) (EC 1.1.1.271), encoded by RC1_4030 or MetaCyc_GHCM_4005_MONOMER.

Genes: RC1_1822, RC1_4068, MetaCyc_GHCM_1802_MONOMER, MetaCyc_GHCM_4042_MONOMER, RC1_0112, MetaCyc_GHCM_102_MONOMER, RC1_1852, RC1_1304, RC1_4065, MetaCyc_GHCM_1832_MONOMER, MetaCyc_GHCM_1285_MONOMER, MetaCyc_GHCM_3379_MONOMER, MetaCyc_GHCM_4039_MONOMER, RC1_2869, RC1_0837, RC1_0172, RC1_1697, MetaCyc_GHCM_1677_MONOMER, RC1_4030, MetaCyc_GHCM_4005_MONOMER, RC1_4029, MetaCyc_GHCM_4004_MONOMER, RC1_3135, MetaCyc_GHCM_3111_MONOMER, MetaCyc_GHCM_162_MONOMER

Subsystem: Fructose and mannose metabolism